One subsystem of AGORA2 Enterococcus raffinosus DSM 5633, a genome-scale metabolic model of Enterococcus raffinosus DSM 5633, version 2.01: 12 reactions and 29 genes.

reaction | equation | compartment | EC | gene rule | PMID
D-Fructose 1-Phosphate D-Glyceraldehyde-3-Phosphate-Lyase | D-Fructose 1-phosphate ⇌ Dihydroxyacetone phosphate + D-Glyceraldehyde | cytosol | 4.1.2.13 | RV13_RS15790 or RV13_RS09270 or RV13_RS13835 or RV13_RS09315 or RV13_RS05960 or RV13_RS18740 | -
Rhamnulose-1-phosphate aldolase | L-Rhamnulose 1-phosphate ⇌ Dihydroxyacetone phosphate + (S)-lactaldehyde | cytosol | 4.1.2.19 | RV13_RS12930 or RV13_RS17240 | -
Hexokinase (D-Fructose:ATP) | ATP + D-Fructose → ADP + D-Fructose 6-phosphate + H+ | cytosol | 2.7.1.1, 2.7.1.4 | RV13_RS13525 or RV13_RS18280 or RV13_RS10890 or RV13_RS05310 | -
D-Fructose-6-phosphate D-erythrose-4-phosphate-lyase | D-Fructose 6-phosphate + phosphate → Acetyl phosphate + D-Erythrose 4-phosphate + H2O | cytosol | 4.1.2.22 | RV13_RS14245 | -
mannitol-1-phosphate 5-dehydrogenase | D-Mannitol 1-phosphate + NAD+ ⇌ D-Fructose 6-phosphate + H+ + NADH | cytosol | 1.1.1.17 | RV13_RS13560 or RV13_RS13715 or RV13_RS02370 or RV13_RS14895 or RV13_RS09340 | -
Mannose-6-Phosphate Isomerase | D-Mannose 6-phosphate ⇌ D-Fructose 6-phosphate | cytosol | 5.3.1.8 | RV13_RS04910 or RV13_RS14665 | -
sorbitol-6-phosphate dehydrogenase | NAD+ + D-Sorbitol 6-phosphate ⇌ D-Fructose 6-phosphate + H+ + NADH | cytosol | 1.1.1.140 | RV13_RS12985 or RV13_RS05520 or RV13_RS12940 | -
Alpha-galactosidase (EC 3.2.1.22) | H2O + mannotriose (beta-1,4) ⇌ D-Galactose + Melibiose | cytosol | 3.2.1.22 | RV13_RS01635 or RV13_RS01415 | -
Phosphomannomutase | D-Mannose 1-phosphate ⇌ D-Mannose 6-phosphate | cytosol | 5.4.2.8 | RV13_RS16815 | -
L-rhamnose isomerase | L-Rhamnose ⇌ L-Rhamnulose | cytosol | 5.3.1.14 | RV13_RS17235 | -
rhamnulokinase | ATP + L-Rhamnulose → ADP + H+ + L-Rhamnulose 1-phosphate | cytosol | 2.7.1.5 | RV13_RS17230 | -
L-sorbose 1-phosphate reductase | NADPH + L-Sorbose 1-phosphate ⇌ NADP+ + D-Sorbitol 6-phosphate | cytosol | 1.1.1.- | RV13_RS05495 | -

Genes: RV13_RS14245, RV13_RS15790, RV13_RS09270, RV13_RS13835, RV13_RS09315, RV13_RS05960, RV13_RS18740, RV13_RS13525, RV13_RS18280, RV13_RS10890, RV13_RS05310, RV13_RS13560, RV13_RS13715, RV13_RS02370, RV13_RS14895, RV13_RS09340, RV13_RS04910, RV13_RS14665, RV13_RS01635, RV13_RS01415, RV13_RS16815, RV13_RS17235, RV13_RS17230, RV13_RS12930, RV13_RS17240, RV13_RS12985, RV13_RS05520, RV13_RS12940, RV13_RS05495

Subsystem: Fructose and mannose metabolism